Cardiolipin Biosynthesis CL(18:1(11Z)/22:5(7Z,10Z,13Z,16Z,19Z)/22:6(4Z,7Z,10Z,13Z,16Z,19Z)/18:1(9Z)) (SMP0079046, PW080062)

Organism: Bos taurus
Category: Metabolic

Summary:
Cardiolipin (CL) is an important component of the inner mitochondrial membrane where it constitutes about 20% of the total lipid composition. It is essential for the optimal function of numerous enzymes that are involved in mitochondrial energy metabolism. (Wikipedia) Cardiolipin biosynthesis occurs mainly in the mitochondria, but there also exists an alternative synthesis route for CDP-diacylglycerol that takes place in the endoplasmic reticulum. This second route may supplement this pathway. All membrane-localized enzymes are coloured dark green in the image. First, dihydroxyacetone phosphate (or glycerone phosphate) from glycolysis is used by the cytosolic enzyme glycerol-3-phosphate dehydrogenase [NAD(+)] to synthesize sn-glycerol 3-phosphate. Second, the mitochondrial outer membrane enzyme glycerol-3-phosphate acyltransferase esterifies an acyl-group to the sn-1 position of sn-glycerol 3-phosphate to form 1-acyl-sn-glycerol 3-phosphate (lysophosphatidic acid or LPA). Third, the enzyme 1-acyl-sn-glycerol-3-phosphate acyltransferase converts LPA into phosphatidic acid (PA or 1,2-diacyl-sn-glycerol 3-phosphate) by esterifying an acyl-group to the sn-2 position of the glycerol backbone. PA is then transferred to the inner mitochondrial membrane to continue cardiolipin synthesis. Fourth, magnesium-dependent phosphatidate cytidylyltransferase catalyzes the conversion of PA into CDP-diacylglycerol. Fifth, CDP-diacylglycerol--glycerol-3-phosphate 3-phosphatidyltransferase synthesizes phosphatidylglycerophosphate (PGP). Sixth, phosphatidylglycerophosphatase and protein-tyrosine phosphatase dephosphorylates PGP to form phosphatidylglycerol (PG). Last, cardiolipin synthase catalyzes the synthesis of cardiolipin by transferring a phosphatidyl group from a second CDP-diacylglycerol to PG. It requires a divalent metal cation cofactor.

Proteins:
Glycerol-3-phosphate dehydrogenase [NAD(+)], cytoplasmic (GPD1, Q5EA88); Phosphatidate cytidylyltransferase 2 (CDS2, A0JNC1); Dihydroxyacetone phosphate acyltransferase (GNPAT, A4IF87); CDP-diacylglycerol--glycerol-3-phosphate 3-phosphatidyltransferase, mitochondrial (PGS1, Q2KJ28); CRLS1 protein (CRLS1, A5PJS7); Protein tyrosine phosphatase, mitochondrial 1 (PTPMT1, Q2NKZ7); 1-acyl-sn-glycerol-3-phosphate acyltransferase delta (AGPAT4, Q5E9R2)

Metabolites:
CDP-DG(18:1(11Z)/22:5(7Z,10Z,13Z,16Z,19Z)); CDP-DG(22:6(4Z,7Z,10Z,13Z,16Z,19Z)/18:1(9Z)); CL(18:1(11Z)/22:5(7Z,10Z,13Z,16Z,19Z)/22:6(4Z,7Z,10Z,13Z,16Z,19Z)/18:1(9Z)); Clupanodonoyl-CoA; Coenzyme A; Cytidine monophosphate; Cytidine triphosphate; Dihydroxyacetone phosphate; Glycerol 3-phosphate; Hydrogen Ion; LPA(18:1(11Z)/0:0); NAD; NADH; PA(18:1(11Z)/22:5(7Z,10Z,13Z,16Z,19Z)); PG(18:1(11Z)/22:5(7Z,10Z,13Z,16Z,19Z)); PGP(18:1(11Z)/22:5(7Z,10Z,13Z,16Z,19Z)); Phosphate; Pyrophosphate; Water; cis-Vaccenoyl-CoA

Reactions:
1. NADH + Dihydroxyacetone phosphate + Hydrogen Ion => NAD + Glycerol 3-phosphate; catalyst: Glycerol-3-phosphate dehydrogenase [NAD(+)], cytoplasmic (GPD1)
2. Glycerol 3-phosphate + cis-Vaccenoyl-CoA => Coenzyme A + LPA(18:1(11Z)/0:0); catalyst: Dihydroxyacetone phosphate acyltransferase (GNPAT)
3. Clupanodonoyl-CoA + LPA(18:1(11Z)/0:0) => Coenzyme A + PA(18:1(11Z)/22:5(7Z,10Z,13Z,16Z,19Z)); catalyst: 1-acyl-sn-glycerol-3-phosphate acyltransferase delta (AGPAT4)
4. Transport: PA(18:1(11Z)/22:5(7Z,10Z,13Z,16Z,19Z)) [Mitochondrial Outer Membrane] => PA(18:1(11Z)/22:5(7Z,10Z,13Z,16Z,19Z)) [Mitochondrial Inner Membrane]
5. Cytidine triphosphate + PA(18:1(11Z)/22:5(7Z,10Z,13Z,16Z,19Z)) => CDP-DG(18:1(11Z)/22:5(7Z,10Z,13Z,16Z,19Z)) + Pyrophosphate; catalyst: Phosphatidate cytidylyltransferase 2 (CDS2); EC 2.7.7.41
6. CDP-DG(18:1(11Z)/22:5(7Z,10Z,13Z,16Z,19Z)) + Glycerol 3-phosphate => Cytidine monophosphate + PGP(18:1(11Z)/22:5(7Z,10Z,13Z,16Z,19Z)); catalyst: CDP-diacylglycerol--glycerol-3-phosphate 3-phosphatidyltransferase, mitochondrial (PGS1); EC 2.7.8.5
7. Water + PGP(18:1(11Z)/22:5(7Z,10Z,13Z,16Z,19Z)) => Phosphate + PG(18:1(11Z)/22:5(7Z,10Z,13Z,16Z,19Z)); catalyst: Protein tyrosine phosphatase, mitochondrial 1 (PTPMT1)
8. CDP-DG(22:6(4Z,7Z,10Z,13Z,16Z,19Z)/18:1(9Z)) + PG(18:1(11Z)/22:5(7Z,10Z,13Z,16Z,19Z)) => Cytidine monophosphate + CL(18:1(11Z)/22:5(7Z,10Z,13Z,16Z,19Z)/22:6(4Z,7Z,10Z,13Z,16Z,19Z)/18:1(9Z)); catalyst: CRLS1 protein (CRLS1)

Linked pathways:
Glycolysis via Dihydroxyacetone phosphate